TCA cycle IV (2-oxoglutarate decarboxylase) in Limosilactobacillus reuteri
Subsystem of I49 (AGStecher/OMM12-Resource), a genome-scale metabolic model of Limosilactobacillus reuteri. It holds 12 reactions and 3 genes.

reaction | equation | compartment | EC | gene rule | PMID
rxn00198_c0: Isocitrate:NADP+ oxidoreductase (decarboxylating) | NADP + Isocitrate -> CO2 + 2-Oxoglutarate + NADPH | cytosol | 1.1.1.42 | - | -
rxn00203_c0: 2-Oxoglutarate carboxy-lyase | H+ + 2-Oxoglutarate -> CO2 + 4-Oxobutanoate | cytosol | 4.1.1.71 | QQR15458_1 | -
rxn00509_c0: Succinate-semialdehyde:NADP+ oxidoreductase | H2O + NADP + 4-Oxobutanoate -> 2 H+ + NADPH + Succinate | cytosol | 1.2.1.79 | QQR15551_1 | -
rxn04675_c0: menaquinone biosynthesis protein-related | H+ + 2-Oxoglutarate + Isochorismate -> CO2 + Pyruvate + SHCHC | cytosol | 4.1.1.71 | QQR15458_1 | -
rxn00442_c0: alpha-ketoglutarate decarboxylase | CO2 + Succinatesemialdehyde-thiamindiphosphateanion -> H+ + TPP + 2-Oxoglutarate | cytosol | 4.1.1.71 | QQR15458_1 | -
rxn00799_c0: (S)-malate hydro-lyase (fumarate-forming) | L-Malate <-> H2O + Fumarate | cytosol | 4.2.1.2 | QQR14205_1 | -
rxn01387_c0: Isocitrate:NADP+ oxidoreductase (decarboxylating) | NADP + Isocitrate <-> H+ + NADPH + Oxalosuccinate | cytosol | 1.1.1.42 | - | -
rxn00199_c0: oxalosuccinate carboxy-lyase (2-oxoglutarate-forming) | H+ + Oxalosuccinate -> CO2 + 2-Oxoglutarate | cytosol | 1.1.1.42 | - | -
rxn15278_c0: Isocitrate:NADP+ oxidoreductase | NADP + D-threo-Isocitric acid <-> H+ + NADPH + Oxalosuccinate | cytosol | 1.1.1.42 | - | -
rxn15279_c0: Isocitrate:NADP+ oxidoreductase | NADP + D-erythro-Isocitric acid <-> H+ + NADPH + Oxalosuccinate | cytosol | 1.1.1.42 | - | -
rxn15022_c0: Isocitrate:NADP+ oxidoreductase (decarboxylating) | NADP + D-threo-Isocitric acid -> CO2 + 2-Oxoglutarate + NADPH | cytosol | 1.1.1.42 | - | -
rxn15023_c0: Isocitrate:NADP+ oxidoreductase (decarboxylating) | NADP + D-erythro-Isocitric acid -> CO2 + 2-Oxoglutarate + NADPH | cytosol | 1.1.1.42 | - | -